Organism: Homo sapiens

Associated metabolites
TG(20:2n6/24:0/18:4(6Z,9Z,12Z,15Z)); TG(20:2n6/24:0/20:4(8Z,11Z,14Z,17Z)); TG(20:2n6/24:0/20:5(5Z,8Z,11Z,14Z,17Z)); TG(20:2n6/24:0/22:5(7Z,10Z,13Z,16Z,19Z)); TG(20:2n6/24:0/22:6(4Z,7Z,10Z,13Z,16Z,19Z)); TG(20:2n6/24:0/O-18:0); TG(20:2n6/14:1(9Z)/20:2n6); TG(20:2n6/14:1(9Z)/20:3n6); TG(20:2n6/14:1(9Z)/20:4(5Z,8Z,11Z,14Z)); TG(20:2n6/14:1(9Z)/22:2(13Z,16Z)); TG(20:2n6/14:1(9Z)/22:4(7Z,10Z,13Z,16Z)); TG(20:2n6/14:1(9Z)/22:5(4Z,7Z,10Z,13Z,16Z)); TG(20:2n6/14:1(9Z)/18:3(9Z,12Z,15Z)); TG(20:2n6/14:1(9Z)/18:4(6Z,9Z,12Z,15Z)); TG(20:2n6/14:1(9Z)/20:4(8Z,11Z,14Z,17Z)); TG(20:2n6/14:1(9Z)/20:5(5Z,8Z,11Z,14Z,17Z)); TG(20:2n6/14:1(9Z)/22:5(7Z,10Z,13Z,16Z,19Z)); TG(20:2n6/14:1(9Z)/22:6(4Z,7Z,10Z,13Z,16Z,19Z)); TG(20:2n6/14:1(9Z)/O-18:0); TG(20:2n6/16:1(9Z)/20:2n6); TG(20:2n6/16:1(9Z)/20:3n6); TG(20:2n6/16:1(9Z)/20:4(5Z,8Z,11Z,14Z)); TG(20:2n6/16:1(9Z)/22:2(13Z,16Z)); TG(20:2n6/16:1(9Z)/22:4(7Z,10Z,13Z,16Z)); TG(20:2n6/16:1(9Z)/22:5(4Z,7Z,10Z,13Z,16Z)); TG(20:2n6/16:1(9Z)/18:3(9Z,12Z,15Z)); TG(20:2n6/16:1(9Z)/18:4(6Z,9Z,12Z,15Z)); TG(20:2n6/16:1(9Z)/20:4(8Z,11Z,14Z,17Z)); TG(20:2n6/16:1(9Z)/20:5(5Z,8Z,11Z,14Z,17Z)); TG(20:2n6/16:1(9Z)/22:5(7Z,10Z,13Z,16Z,19Z)); TG(20:2n6/16:1(9Z)/22:6(4Z,7Z,10Z,13Z,16Z,19Z)); TG(20:2n6/16:1(9Z)/O-18:0); TG(20:2n6/18:1(11Z)/20:2n6); TG(20:2n6/18:1(11Z)/20:3n6); TG(20:2n6/18:1(11Z)/20:4(5Z,8Z,11Z,14Z)); TG(20:2n6/18:1(11Z)/22:2(13Z,16Z)); TG(20:2n6/18:1(11Z)/22:4(7Z,10Z,13Z,16Z)); TG(20:2n6/18:1(11Z)/22:5(4Z,7Z,10Z,13Z,16Z)); TG(20:2n6/18:1(11Z)/18:3(9Z,12Z,15Z)); TG(20:2n6/18:1(11Z)/18:4(6Z,9Z,12Z,15Z)); TG(20:2n6/18:1(11Z)/20:4(8Z,11Z,14Z,17Z)); TG(20:2n6/18:1(11Z)/20:5(5Z,8Z,11Z,14Z,17Z)); TG(20:2n6/18:1(11Z)/22:5(7Z,10Z,13Z,16Z,19Z)); TG(20:2n6/18:1(11Z)/22:6(4Z,7Z,10Z,13Z,16Z,19Z)); TG(20:2n6/18:1(11Z)/O-18:0); TG(20:2n6/18:1(9Z)/20:2n6); TG(20:2n6/18:1(9Z)/20:3n6); TG(20:2n6/18:1(9Z)/20:4(5Z,8Z,11Z,14Z)); TG(20:2n6/18:1(9Z)/22:2(13Z,16Z)); TG(20:2n6/18:1(9Z)/22:4(7Z,10Z,13Z,16Z)); TG(20:2n6/18:1(9Z)/22:5(4Z,7Z,10Z,13Z,16Z)); TG(20:2n6/18:1(9Z)/18:3(9Z,12Z,15Z)); TG(20:2n6/18:1(9Z)/18:4(6Z,9Z,12Z,15Z)); TG(20:2n6/18:1(9Z)/20:4(8Z,11Z,14Z,17Z)); TG(20:2n6/18:1(9Z)/20:5(5Z,8Z,11Z,14Z,17Z)); TG(20:2n6/18:1(9Z)/22:5(7Z,10Z,13Z,16Z,19Z)); TG(20:2n6/18:1(9Z)/22:6(4Z,7Z,10Z,13Z,16Z,19Z)); TG(20:2n6/18:1(9Z)/O-18:0); TG(20:2n6/20:1(11Z)/20:2n6); TG(20:2n6/20:1(11Z)/20:3n6); TG(20:2n6/20:1(11Z)/20:4(5Z,8Z,11Z,14Z)); TG(20:2n6/20:1(11Z)/22:2(13Z,16Z)); TG(20:2n6/20:1(11Z)/22:4(7Z,10Z,13Z,16Z)); TG(20:2n6/20:1(11Z)/22:5(4Z,7Z,10Z,13Z,16Z)); TG(20:2n6/20:1(11Z)/18:3(9Z,12Z,15Z)); TG(20:2n6/20:1(11Z)/18:4(6Z,9Z,12Z,15Z)); TG(20:2n6/20:1(11Z)/20:4(8Z,11Z,14Z,17Z)); TG(20:2n6/20:1(11Z)/20:5(5Z,8Z,11Z,14Z,17Z)); TG(20:2n6/20:1(11Z)/22:5(7Z,10Z,13Z,16Z,19Z)); TG(20:2n6/20:1(11Z)/22:6(4Z,7Z,10Z,13Z,16Z,19Z)); TG(20:2n6/20:1(11Z)/O-18:0); TG(20:2n6/20:3(5Z,8Z,11Z)/20:2n6); TG(20:2n6/20:3(5Z,8Z,11Z)/20:3n6); TG(20:2n6/20:3(5Z,8Z,11Z)/20:4(5Z,8Z,11Z,14Z)); TG(20:2n6/20:3(5Z,8Z,11Z)/22:2(13Z,16Z)); TG(20:2n6/20:3(5Z,8Z,11Z)/22:4(7Z,10Z,13Z,16Z)); TG(20:2n6/20:3(5Z,8Z,11Z)/22:5(4Z,7Z,10Z,13Z,16Z)); TG(20:2n6/20:3(5Z,8Z,11Z)/18:3(9Z,12Z,15Z)); TG(20:2n6/20:3(5Z,8Z,11Z)/18:4(6Z,9Z,12Z,15Z)); TG(20:2n6/20:3(5Z,8Z,11Z)/20:4(8Z,11Z,14Z,17Z)); TG(20:2n6/20:3(5Z,8Z,11Z)/20:5(5Z,8Z,11Z,14Z,17Z)); TG(20:2n6/20:3(5Z,8Z,11Z)/22:5(7Z,10Z,13Z,16Z,19Z)); TG(20:2n6/20:3(5Z,8Z,11Z)/22:6(4Z,7Z,10Z,13Z,16Z,19Z)); TG(20:2n6/20:3(5Z,8Z,11Z)/O-18:0); TG(20:2n6/22:1(13Z)/20:2n6); TG(20:2n6/22:1(13Z)/20:3n6); TG(20:2n6/22:1(13Z)/20:4(5Z,8Z,11Z,14Z)); TG(20:2n6/22:1(13Z)/22:2(13Z,16Z)); TG(20:2n6/22:1(13Z)/22:4(7Z,10Z,13Z,16Z)); TG(20:2n6/22:1(13Z)/22:5(4Z,7Z,10Z,13Z,16Z)); TG(20:2n6/22:1(13Z)/18:3(9Z,12Z,15Z)); TG(20:2n6/22:1(13Z)/18:4(6Z,9Z,12Z,15Z)); TG(20:2n6/22:1(13Z)/20:4(8Z,11Z,14Z,17Z)); TG(20:2n6/22:1(13Z)/20:5(5Z,8Z,11Z,14Z,17Z)); TG(20:2n6/22:1(13Z)/22:5(7Z,10Z,13Z,16Z,19Z)); TG(20:2n6/22:1(13Z)/22:6(4Z,7Z,10Z,13Z,16Z,19Z)); TG(20:2n6/22:1(13Z)/O-18:0); TG(20:2n6/24:1(15Z)/20:2n6); TG(20:2n6/24:1(15Z)/20:3n6); TG(20:2n6/24:1(15Z)/20:4(5Z,8Z,11Z,14Z)); TG(20:2n6/24:1(15Z)/22:2(13Z,16Z)); TG(20:2n6/24:1(15Z)/22:4(7Z,10Z,13Z,16Z)); TG(20:2n6/24:1(15Z)/22:5(4Z,7Z,10Z,13Z,16Z)); TG(20:2n6/24:1(15Z)/18:3(9Z,12Z,15Z)); TG(20:2n6/24:1(15Z)/18:4(6Z,9Z,12Z,15Z)); TG(20:2n6/24:1(15Z)/20:4(8Z,11Z,14Z,17Z)); TG(20:2n6/24:1(15Z)/20:5(5Z,8Z,11Z,14Z,17Z)); TG(20:2n6/24:1(15Z)/22:5(7Z,10Z,13Z,16Z,19Z)); TG(20:2n6/24:1(15Z)/22:6(4Z,7Z,10Z,13Z,16Z,19Z)); TG(20:2n6/24:1(15Z)/O-18:0); TG(20:2n6/18:2(9Z,12Z)/20:2n6); TG(20:2n6/18:2(9Z,12Z)/20:3n6); TG(20:2n6/18:2(9Z,12Z)/20:4(5Z,8Z,11Z,14Z)); TG(20:2n6/18:2(9Z,12Z)/22:2(13Z,16Z)); TG(20:2n6/18:2(9Z,12Z)/22:4(7Z,10Z,13Z,16Z)); TG(20:2n6/18:2(9Z,12Z)/22:5(4Z,7Z,10Z,13Z,16Z)); TG(20:2n6/18:2(9Z,12Z)/18:3(9Z,12Z,15Z)); TG(20:2n6/18:2(9Z,12Z)/18:4(6Z,9Z,12Z,15Z)); TG(20:2n6/18:2(9Z,12Z)/20:4(8Z,11Z,14Z,17Z)); TG(20:2n6/18:2(9Z,12Z)/20:5(5Z,8Z,11Z,14Z,17Z)); TG(20:2n6/18:2(9Z,12Z)/22:5(7Z,10Z,13Z,16Z,19Z)); TG(20:2n6/18:2(9Z,12Z)/22:6(4Z,7Z,10Z,13Z,16Z,19Z)); TG(20:2n6/18:2(9Z,12Z)/O-18:0); TG(20:2n6/18:3(6Z,9Z,12Z)/20:2n6); TG(20:2n6/18:3(6Z,9Z,12Z)/20:3n6); TG(20:2n6/18:3(6Z,9Z,12Z)/20:4(5Z,8Z,11Z,14Z)); TG(20:2n6/18:3(6Z,9Z,12Z)/22:2(13Z,16Z)); TG(20:2n6/18:3(6Z,9Z,12Z)/22:4(7Z,10Z,13Z,16Z)); TG(20:2n6/18:3(6Z,9Z,12Z)/22:5(4Z,7Z,10Z,13Z,16Z)); TG(20:2n6/18:3(6Z,9Z,12Z)/18:3(9Z,12Z,15Z)); TG(20:2n6/18:3(6Z,9Z,12Z)/18:4(6Z,9Z,12Z,15Z)); TG(20:2n6/18:3(6Z,9Z,12Z)/20:4(8Z,11Z,14Z,17Z)); TG(20:2n6/18:3(6Z,9Z,12Z)/20:5(5Z,8Z,11Z,14Z,17Z)); TG(20:2n6/18:3(6Z,9Z,12Z)/22:5(7Z,10Z,13Z,16Z,19Z)); TG(20:2n6/18:3(6Z,9Z,12Z)/22:6(4Z,7Z,10Z,13Z,16Z,19Z)); TG(20:2n6/18:3(6Z,9Z,12Z)/O-18:0); TG(20:2n6/20:2n6/20:2n6); TG(20:2n6/20:2n6/20:3n6); TG(20:2n6/20:2n6/20:4(5Z,8Z,11Z,14Z)); TG(20:2n6/20:2n6/22:2(13Z,16Z)); TG(20:2n6/20:2n6/22:4(7Z,10Z,13Z,16Z)); TG(20:2n6/20:2n6/22:5(4Z,7Z,10Z,13Z,16Z)); TG(20:2n6/20:2n6/18:3(9Z,12Z,15Z)); TG(20:2n6/20:2n6/18:4(6Z,9Z,12Z,15Z)); TG(20:2n6/20:2n6/20:4(8Z,11Z,14Z,17Z)); TG(20:2n6/20:2n6/20:5(5Z,8Z,11Z,14Z,17Z)); TG(20:2n6/20:2n6/22:5(7Z,10Z,13Z,16Z,19Z)); TG(20:2n6/20:2n6/22:6(4Z,7Z,10Z,13Z,16Z,19Z)); TG(20:2n6/20:2n6/O-18:0); TG(20:2n6/20:3n6/20:2n6); TG(20:2n6/20:3n6/20:3n6); TG(20:2n6/20:3n6/20:4(5Z,8Z,11Z,14Z)); TG(20:2n6/20:3n6/22:2(13Z,16Z)); TG(20:2n6/20:3n6/22:4(7Z,10Z,13Z,16Z)); TG(20:2n6/20:3n6/22:5(4Z,7Z,10Z,13Z,16Z)); TG(20:2n6/20:3n6/18:3(9Z,12Z,15Z)); TG(20:2n6/20:3n6/18:4(6Z,9Z,12Z,15Z)); TG(20:2n6/20:3n6/20:4(8Z,11Z,14Z,17Z)); TG(20:2n6/20:3n6/20:5(5Z,8Z,11Z,14Z,17Z)); TG(20:2n6/20:3n6/22:5(7Z,10Z,13Z,16Z,19Z)); TG(20:2n6/20:3n6/22:6(4Z,7Z,10Z,13Z,16Z,19Z)); TG(20:2n6/20:3n6/O-18:0); TG(20:2n6/20:4(5Z,8Z,11Z,14Z)/20:2n6); TG(20:2n6/20:4(5Z,8Z,11Z,14Z)/20:3n6); TG(20:2n6/20:4(5Z,8Z,11Z,14Z)/20:4(5Z,8Z,11Z,14Z)); TG(20:2n6/20:4(5Z,8Z,11Z,14Z)/22:2(13Z,16Z)); TG(20:2n6/20:4(5Z,8Z,11Z,14Z)/22:4(7Z,10Z,13Z,16Z)); TG(20:2n6/20:4(5Z,8Z,11Z,14Z)/22:5(4Z,7Z,10Z,13Z,16Z)); TG(20:2n6/20:4(5Z,8Z,11Z,14Z)/18:3(9Z,12Z,15Z)); TG(20:2n6/20:4(5Z,8Z,11Z,14Z)/18:4(6Z,9Z,12Z,15Z)); TG(20:2n6/20:4(5Z,8Z,11Z,14Z)/20:4(8Z,11Z,14Z,17Z)); TG(20:2n6/20:4(5Z,8Z,11Z,14Z)/20:5(5Z,8Z,11Z,14Z,17Z)); TG(20:2n6/20:4(5Z,8Z,11Z,14Z)/22:5(7Z,10Z,13Z,16Z,19Z)); TG(20:2n6/20:4(5Z,8Z,11Z,14Z)/22:6(4Z,7Z,10Z,13Z,16Z,19Z)); TG(20:2n6/20:4(5Z,8Z,11Z,14Z)/O-18:0); TG(20:2n6/22:2(13Z,16Z)/20:2n6); TG(20:2n6/22:2(13Z,16Z)/20:3n6); TG(20:2n6/22:2(13Z,16Z)/20:4(5Z,8Z,11Z,14Z)); TG(20:2n6/22:2(13Z,16Z)/22:2(13Z,16Z)); TG(20:2n6/22:2(13Z,16Z)/22:4(7Z,10Z,13Z,16Z)); TG(20:2n6/22:2(13Z,16Z)/22:5(4Z,7Z,10Z,13Z,16Z)); TG(20:2n6/22:2(13Z,16Z)/18:3(9Z,12Z,15Z)); TG(20:2n6/22:2(13Z,16Z)/18:4(6Z,9Z,12Z,15Z)); TG(20:2n6/22:2(13Z,16Z)/20:4(8Z,11Z,14Z,17Z)); TG(20:2n6/22:2(13Z,16Z)/20:5(5Z,8Z,11Z,14Z,17Z)); TG(20:2n6/22:2(13Z,16Z)/22:5(7Z,10Z,13Z,16Z,19Z)); TG(20:2n6/22:2(13Z,16Z)/22:6(4Z,7Z,10Z,13Z,16Z,19Z)); TG(20:2n6/22:2(13Z,16Z)/O-18:0); TG(20:2n6/22:4(7Z,10Z,13Z,16Z)/20:2n6); TG(20:2n6/22:4(7Z,10Z,13Z,16Z)/20:3n6); TG(20:2n6/22:4(7Z,10Z,13Z,16Z)/20:4(5Z,8Z,11Z,14Z)); TG(20:2n6/22:4(7Z,10Z,13Z,16Z)/22:2(13Z,16Z)); TG(20:2n6/22:4(7Z,10Z,13Z,16Z)/22:4(7Z,10Z,13Z,16Z)); TG(20:2n6/22:4(7Z,10Z,13Z,16Z)/22:5(4Z,7Z,10Z,13Z,16Z)); TG(20:2n6/22:4(7Z,10Z,13Z,16Z)/18:3(9Z,12Z,15Z)); TG(20:2n6/22:4(7Z,10Z,13Z,16Z)/18:4(6Z,9Z,12Z,15Z)); TG(20:2n6/22:4(7Z,10Z,13Z,16Z)/20:4(8Z,11Z,14Z,17Z)); TG(20:2n6/22:4(7Z,10Z,13Z,16Z)/20:5(5Z,8Z,11Z,14Z,17Z)); TG(20:2n6/22:4(7Z,10Z,13Z,16Z)/22:5(7Z,10Z,13Z,16Z,19Z)); TG(20:2n6/22:4(7Z,10Z,13Z,16Z)/22:6(4Z,7Z,10Z,13Z,16Z,19Z)); TG(20:2n6/22:4(7Z,10Z,13Z,16Z)/O-18:0); TG(20:2n6/22:5(4Z,7Z,10Z,13Z,16Z)/20:2n6); TG(20:2n6/22:5(4Z,7Z,10Z,13Z,16Z)/20:3n6); TG(20:2n6/22:5(4Z,7Z,10Z,13Z,16Z)/20:4(5Z,8Z,11Z,14Z)); TG(20:2n6/22:5(4Z,7Z,10Z,13Z,16Z)/22:2(13Z,16Z)); TG(20:2n6/22:5(4Z,7Z,10Z,13Z,16Z)/22:4(7Z,10Z,13Z,16Z)); TG(20:2n6/22:5(4Z,7Z,10Z,13Z,16Z)/22:5(4Z,7Z,10Z,13Z,16Z)); TG(20:2n6/22:5(4Z,7Z,10Z,13Z,16Z)/18:3(9Z,12Z,15Z)); TG(20:2n6/22:5(4Z,7Z,10Z,13Z,16Z)/18:4(6Z,9Z,12Z,15Z)); TG(20:2n6/22:5(4Z,7Z,10Z,13Z,16Z)/20:4(8Z,11Z,14Z,17Z)); TG(20:2n6/22:5(4Z,7Z,10Z,13Z,16Z)/20:5(5Z,8Z,11Z,14Z,17Z)); TG(20:2n6/22:5(4Z,7Z,10Z,13Z,16Z)/22:5(7Z,10Z,13Z,16Z,19Z)); TG(20:2n6/22:5(4Z,7Z,10Z,13Z,16Z)/22:6(4Z,7Z,10Z,13Z,16Z,19Z)); TG(20:2n6/22:5(4Z,7Z,10Z,13Z,16Z)/O-18:0); TG(20:2n6/18:3(9Z,12Z,15Z)/20:2n6); TG(20:2n6/18:3(9Z,12Z,15Z)/20:3n6); TG(20:2n6/18:3(9Z,12Z,15Z)/20:4(5Z,8Z,11Z,14Z)); TG(20:2n6/18:3(9Z,12Z,15Z)/22:2(13Z,16Z)); TG(20:2n6/18:3(9Z,12Z,15Z)/22:4(7Z,10Z,13Z,16Z)); TG(20:2n6/18:3(9Z,12Z,15Z)/22:5(4Z,7Z,10Z,13Z,16Z)); TG(20:2n6/18:3(9Z,12Z,15Z)/18:3(9Z,12Z,15Z)); TG(20:2n6/18:3(9Z,12Z,15Z)/18:4(6Z,9Z,12Z,15Z)); TG(20:2n6/18:3(9Z,12Z,15Z)/20:4(8Z,11Z,14Z,17Z)); TG(20:2n6/18:3(9Z,12Z,15Z)/20:5(5Z,8Z,11Z,14Z,17Z)); TG(20:2n6/18:3(9Z,12Z,15Z)/22:5(7Z,10Z,13Z,16Z,19Z)); TG(20:2n6/18:3(9Z,12Z,15Z)/22:6(4Z,7Z,10Z,13Z,16Z,19Z)); TG(20:2n6/18:3(9Z,12Z,15Z)/O-18:0); TG(20:2n6/18:4(6Z,9Z,12Z,15Z)/20:2n6); TG(20:2n6/18:4(6Z,9Z,12Z,15Z)/20:3n6); TG(20:2n6/18:4(6Z,9Z,12Z,15Z)/20:4(5Z,8Z,11Z,14Z)); TG(20:2n6/18:4(6Z,9Z,12Z,15Z)/22:2(13Z,16Z)); TG(20:2n6/18:4(6Z,9Z,12Z,15Z)/22:4(7Z,10Z,13Z,16Z)); TG(20:2n6/18:4(6Z,9Z,12Z,15Z)/22:5(4Z,7Z,10Z,13Z,16Z)); TG(20:2n6/18:4(6Z,9Z,12Z,15Z)/18:3(9Z,12Z,15Z)); TG(20:2n6/18:4(6Z,9Z,12Z,15Z)/18:4(6Z,9Z,12Z,15Z)); TG(20:2n6/18:4(6Z,9Z,12Z,15Z)/20:4(8Z,11Z,14Z,17Z)); TG(20:2n6/18:4(6Z,9Z,12Z,15Z)/20:5(5Z,8Z,11Z,14Z,17Z)); TG(20:2n6/18:4(6Z,9Z,12Z,15Z)/22:5(7Z,10Z,13Z,16Z,19Z)); TG(20:2n6/18:4(6Z,9Z,12Z,15Z)/22:6(4Z,7Z,10Z,13Z,16Z,19Z)); TG(20:2n6/18:4(6Z,9Z,12Z,15Z)/O-18:0); TG(20:2n6/20:4(8Z,11Z,14Z,17Z)/20:2n6); TG(20:2n6/20:4(8Z,11Z,14Z,17Z)/20:3n6); TG(20:2n6/20:4(8Z,11Z,14Z,17Z)/20:4(5Z,8Z,11Z,14Z)); TG(20:2n6/20:4(8Z,11Z,14Z,17Z)/22:2(13Z,16Z)); TG(20:2n6/20:4(8Z,11Z,14Z,17Z)/22:4(7Z,10Z,13Z,16Z)); TG(20:2n6/20:4(8Z,11Z,14Z,17Z)/22:5(4Z,7Z,10Z,13Z,16Z)); TG(20:2n6/20:4(8Z,11Z,14Z,17Z)/18:3(9Z,12Z,15Z)); TG(20:2n6/20:4(8Z,11Z,14Z,17Z)/18:4(6Z,9Z,12Z,15Z)); TG(20:2n6/20:4(8Z,11Z,14Z,17Z)/20:4(8Z,11Z,14Z,17Z)); TG(20:2n6/20:4(8Z,11Z,14Z,17Z)/20:5(5Z,8Z,11Z,14Z,17Z)); TG(20:2n6/20:4(8Z,11Z,14Z,17Z)/22:5(7Z,10Z,13Z,16Z,19Z)); TG(20:2n6/20:4(8Z,11Z,14Z,17Z)/22:6(4Z,7Z,10Z,13Z,16Z,19Z)); TG(20:2n6/20:4(8Z,11Z,14Z,17Z)/O-18:0); TG(20:2n6/20:5(5Z,8Z,11Z,14Z,17Z)/20:2n6); TG(20:2n6/20:5(5Z,8Z,11Z,14Z,17Z)/20:3n6); TG(20:2n6/20:5(5Z,8Z,11Z,14Z,17Z)/20:4(5Z,8Z,11Z,14Z)); TG(20:2n6/20:5(5Z,8Z,11Z,14Z,17Z)/22:2(13Z,16Z)); TG(20:2n6/20:5(5Z,8Z,11Z,14Z,17Z)/22:4(7Z,10Z,13Z,16Z)); TG(20:2n6/20:5(5Z,8Z,11Z,14Z,17Z)/22:5(4Z,7Z,10Z,13Z,16Z)); TG(20:2n6/20:5(5Z,8Z,11Z,14Z,17Z)/18:3(9Z,12Z,15Z)); TG(20:2n6/20:5(5Z,8Z,11Z,14Z,17Z)/18:4(6Z,9Z,12Z,15Z)); TG(20:2n6/20:5(5Z,8Z,11Z,14Z,17Z)/20:4(8Z,11Z,14Z,17Z)); TG(20:2n6/20:5(5Z,8Z,11Z,14Z,17Z)/20:5(5Z,8Z,11Z,14Z,17Z)); TG(20:2n6/20:5(5Z,8Z,11Z,14Z,17Z)/22:5(7Z,10Z,13Z,16Z,19Z)); TG(20:2n6/20:5(5Z,8Z,11Z,14Z,17Z)/22:6(4Z,7Z,10Z,13Z,16Z,19Z)); TG(20:2n6/20:5(5Z,8Z,11Z,14Z,17Z)/O-18:0); TG(20:2n6/22:5(7Z,10Z,13Z,16Z,19Z)/20:2n6); TG(20:2n6/22:5(7Z,10Z,13Z,16Z,19Z)/20:3n6); TG(20:2n6/22:5(7Z,10Z,13Z,16Z,19Z)/20:4(5Z,8Z,11Z,14Z)); TG(20:2n6/22:5(7Z,10Z,13Z,16Z,19Z)/22:2(13Z,16Z)); TG(20:2n6/22:5(7Z,10Z,13Z,16Z,19Z)/22:4(7Z,10Z,13Z,16Z)); TG(20:2n6/22:5(7Z,10Z,13Z,16Z,19Z)/22:5(4Z,7Z,10Z,13Z,16Z)); TG(20:2n6/22:5(7Z,10Z,13Z,16Z,19Z)/18:3(9Z,12Z,15Z)); TG(20:2n6/22:5(7Z,10Z,13Z,16Z,19Z)/18:4(6Z,9Z,12Z,15Z)); TG(20:2n6/22:5(7Z,10Z,13Z,16Z,19Z)/20:4(8Z,11Z,14Z,17Z)); TG(20:2n6/22:5(7Z,10Z,13Z,16Z,19Z)/20:5(5Z,8Z,11Z,14Z,17Z)); TG(20:2n6/22:5(7Z,10Z,13Z,16Z,19Z)/22:5(7Z,10Z,13Z,16Z,19Z)); TG(20:2n6/22:5(7Z,10Z,13Z,16Z,19Z)/22:6(4Z,7Z,10Z,13Z,16Z,19Z)); TG(20:2n6/22:5(7Z,10Z,13Z,16Z,19Z)/O-18:0); TG(20:2n6/22:6(4Z,7Z,10Z,13Z,16Z,19Z)/20:2n6); TG(20:2n6/22:6(4Z,7Z,10Z,13Z,16Z,19Z)/20:3n6); TG(20:2n6/22:6(4Z,7Z,10Z,13Z,16Z,19Z)/20:4(5Z,8Z,11Z,14Z)); TG(20:2n6/22:6(4Z,7Z,10Z,13Z,16Z,19Z)/22:2(13Z,16Z)); TG(20:2n6/22:6(4Z,7Z,10Z,13Z,16Z,19Z)/22:4(7Z,10Z,13Z,16Z)); TG(20:2n6/22:6(4Z,7Z,10Z,13Z,16Z,19Z)/22:5(4Z,7Z,10Z,13Z,16Z)); TG(20:2n6/22:6(4Z,7Z,10Z,13Z,16Z,19Z)/18:3(9Z,12Z,15Z)); TG(20:2n6/22:6(4Z,7Z,10Z,13Z,16Z,19Z)/18:4(6Z,9Z,12Z,15Z)); TG(20:2n6/22:6(4Z,7Z,10Z,13Z,16Z,19Z)/20:4(8Z,11Z,14Z,17Z)); TG(20:2n6/22:6(4Z,7Z,10Z,13Z,16Z,19Z)/20:5(5Z,8Z,11Z,14Z,17Z)); TG(20:2n6/22:6(4Z,7Z,10Z,13Z,16Z,19Z)/22:5(7Z,10Z,13Z,16Z,19Z)); TG(20:2n6/22:6(4Z,7Z,10Z,13Z,16Z,19Z)/22:6(4Z,7Z,10Z,13Z,16Z,19Z)); TG(20:2n6/22:6(4Z,7Z,10Z,13Z,16Z,19Z)/O-18:0); TG(20:2n6/O-18:0/20:2n6); TG(20:2n6/O-18:0/20:3n6); TG(20:2n6/O-18:0/20:4(5Z,8Z,11Z,14Z)); TG(20:2n6/O-18:0/22:2(13Z,16Z)); TG(20:2n6/O-18:0/22:4(7Z,10Z,13Z,16Z)); TG(20:2n6/O-18:0/22:5(4Z,7Z,10Z,13Z,16Z)); TG(20:2n6/O-18:0/18:3(9Z,12Z,15Z)); TG(20:2n6/O-18:0/18:4(6Z,9Z,12Z,15Z)); TG(20:2n6/O-18:0/20:4(8Z,11Z,14Z,17Z)); TG(20:2n6/O-18:0/20:5(5Z,8Z,11Z,14Z,17Z)); TG(20:2n6/O-18:0/22:5(7Z,10Z,13Z,16Z,19Z)); TG(20:2n6/O-18:0/22:6(4Z,7Z,10Z,13Z,16Z,19Z)); TG(20:3n6/14:0/20:3n6); TG(20:3n6/14:0/20:4(5Z,8Z,11Z,14Z)); TG(20:3n6/14:0/22:2(13Z,16Z)); TG(20:3n6/14:0/22:4(7Z,10Z,13Z,16Z)); TG(20:3n6/14:0/22:5(4Z,7Z,10Z,13Z,16Z)); TG(20:3n6/14:0/18:3(9Z,12Z,15Z)); TG(20:3n6/14:0/18:4(6Z,9Z,12Z,15Z)); TG(20:3n6/14:0/20:4(8Z,11Z,14Z,17Z)); TG(20:3n6/14:0/20:5(5Z,8Z,11Z,14Z,17Z)); TG(20:3n6/14:0/22:5(7Z,10Z,13Z,16Z,19Z)); TG(20:3n6/14:0/22:6(4Z,7Z,10Z,13Z,16Z,19Z)); TG(20:3n6/14:0/O-18:0); TG(20:3n6/15:0/20:3n6); TG(20:3n6/15:0/20:4(5Z,8Z,11Z,14Z)); TG(20:3n6/15:0/22:2(13Z,16Z)); TG(20:3n6/15:0/22:4(7Z,10Z,13Z,16Z)); TG(20:3n6/15:0/22:5(4Z,7Z,10Z,13Z,16Z)); TG(20:3n6/15:0/18:3(9Z,12Z,15Z)); TG(20:3n6/15:0/18:4(6Z,9Z,12Z,15Z)); TG(20:3n6/15:0/20:4(8Z,11Z,14Z,17Z)); TG(20:3n6/15:0/20:5(5Z,8Z,11Z,14Z,17Z)); TG(20:3n6/15:0/22:5(7Z,10Z,13Z,16Z,19Z)); TG(20:3n6/15:0/22:6(4Z,7Z,10Z,13Z,16Z,19Z)); TG(20:3n6/15:0/O-18:0); TG(20:3n6/16:0/20:3n6); TG(20:3n6/16:0/20:4(5Z,8Z,11Z,14Z)); TG(20:3n6/16:0/22:2(13Z,16Z)); TG(20:3n6/16:0/22:4(7Z,10Z,13Z,16Z)); TG(20:3n6/16:0/22:5(4Z,7Z,10Z,13Z,16Z)); TG(20:3n6/16:0/18:3(9Z,12Z,15Z)); TG(20:3n6/16:0/18:4(6Z,9Z,12Z,15Z)); TG(20:3n6/16:0/20:4(8Z,11Z,14Z,17Z)); TG(20:3n6/16:0/20:5(5Z,8Z,11Z,14Z,17Z)); TG(20:3n6/16:0/22:5(7Z,10Z,13Z,16Z,19Z)); TG(20:3n6/16:0/22:6(4Z,7Z,10Z,13Z,16Z,19Z)); TG(20:3n6/16:0/O-18:0); TG(20:3n6/18:0/20:3n6); TG(20:3n6/18:0/20:4(5Z,8Z,11Z,14Z)); TG(20:3n6/18:0/22:2(13Z,16Z)); TG(20:3n6/18:0/22:4(7Z,10Z,13Z,16Z)); TG(20:3n6/18:0/22:5(4Z,7Z,10Z,13Z,16Z)); TG(20:3n6/18:0/18:3(9Z,12Z,15Z)); TG(20:3n6/18:0/18:4(6Z,9Z,12Z,15Z)); TG(20:3n6/18:0/20:4(8Z,11Z,14Z,17Z)); TG(20:3n6/18:0/20:5(5Z,8Z,11Z,14Z,17Z)); TG(20:3n6/18:0/22:5(7Z,10Z,13Z,16Z,19Z)); TG(20:3n6/18:0/22:6(4Z,7Z,10Z,13Z,16Z,19Z)); TG(20:3n6/18:0/O-18:0); TG(20:3n6/20:0/20:3n6); TG(20:3n6/20:0/20:4(5Z,8Z,11Z,14Z)); TG(20:3n6/20:0/22:2(13Z,16Z)); TG(20:3n6/20:0/22:4(7Z,10Z,13Z,16Z)); TG(20:3n6/20:0/22:5(4Z,7Z,10Z,13Z,16Z)); TG(20:3n6/20:0/18:3(9Z,12Z,15Z)); TG(20:3n6/20:0/18:4(6Z,9Z,12Z,15Z)); TG(20:3n6/20:0/20:4(8Z,11Z,14Z,17Z)); TG(20:3n6/20:0/20:5(5Z,8Z,11Z,14Z,17Z)); TG(20:3n6/20:0/22:5(7Z,10Z,13Z,16Z,19Z)); TG(20:3n6/20:0/22:6(4Z,7Z,10Z,13Z,16Z,19Z)); TG(20:3n6/20:0/O-18:0); TG(20:3n6/22:0/20:3n6); TG(20:3n6/22:0/20:4(5Z,8Z,11Z,14Z)); TG(20:3n6/22:0/22:2(13Z,16Z)); TG(20:3n6/22:0/22:4(7Z,10Z,13Z,16Z)); TG(20:3n6/22:0/22:5(4Z,7Z,10Z,13Z,16Z)); TG(20:3n6/22:0/18:3(9Z,12Z,15Z)); TG(20:3n6/22:0/18:4(6Z,9Z,12Z,15Z)); TG(20:3n6/22:0/20:4(8Z,11Z,14Z,17Z)); TG(20:3n6/22:0/20:5(5Z,8Z,11Z,14Z,17Z)); TG(20:3n6/22:0/22:5(7Z,10Z,13Z,16Z,19Z)); TG(20:3n6/22:0/22:6(4Z,7Z,10Z,13Z,16Z,19Z)); TG(20:3n6/22:0/O-18:0); TG(20:3n6/24:0/20:3n6); TG(20:3n6/24:0/20:4(5Z,8Z,11Z,14Z)); TG(20:3n6/24:0/22:2(13Z,16Z)); TG(20:3n6/24:0/22:4(7Z,10Z,13Z,16Z)); TG(20:3n6/24:0/22:5(4Z,7Z,10Z,13Z,16Z)); TG(20:3n6/24:0/18:3(9Z,12Z,15Z)); TG(20:3n6/24:0/18:4(6Z,9Z,12Z,15Z)); TG(20:3n6/24:0/20:4(8Z,11Z,14Z,17Z)); TG(20:3n6/24:0/20:5(5Z,8Z,11Z,14Z,17Z)); TG(20:3n6/24:0/22:5(7Z,10Z,13Z,16Z,19Z)); TG(20:3n6/24:0/22:6(4Z,7Z,10Z,13Z,16Z,19Z)); TG(20:3n6/24:0/O-18:0); TG(20:3n6/14:1(9Z)/20:3n6); TG(20:3n6/14:1(9Z)/20:4(5Z,8Z,11Z,14Z)); TG(20:3n6/14:1(9Z)/22:2(13Z,16Z)); TG(20:3n6/14:1(9Z)/22:4(7Z,10Z,13Z,16Z)); TG(20:3n6/14:1(9Z)/22:5(4Z,7Z,10Z,13Z,16Z)); TG(20:3n6/14:1(9Z)/18:3(9Z,12Z,15Z)); TG(20:3n6/14:1(9Z)/18:4(6Z,9Z,12Z,15Z)); TG(20:3n6/14:1(9Z)/20:4(8Z,11Z,14Z,17Z)); TG(20:3n6/14:1(9Z)/20:5(5Z,8Z,11Z,14Z,17Z)); TG(20:3n6/14:1(9Z)/22:5(7Z,10Z,13Z,16Z,19Z)); TG(20:3n6/14:1(9Z)/22:6(4Z,7Z,10Z,13Z,16Z,19Z)); TG(20:3n6/14:1(9Z)/O-18:0); TG(20:3n6/16:1(9Z)/20:3n6); TG(20:3n6/16:1(9Z)/20:4(5Z,8Z,11Z,14Z)); TG(20:3n6/16:1(9Z)/22:2(13Z,16Z)); TG(20:3n6/16:1(9Z)/22:4(7Z,10Z,13Z,16Z)); TG(20:3n6/16:1(9Z)/22:5(4Z,7Z,10Z,13Z,16Z)); TG(20:3n6/16:1(9Z)/18:3(9Z,12Z,15Z)); TG(20:3n6/16:1(9Z)/18:4(6Z,9Z,12Z,15Z)); TG(20:3n6/16:1(9Z)/20:4(8Z,11Z,14Z,17Z)); TG(20:3n6/16:1(9Z)/20:5(5Z,8Z,11Z,14Z,17Z)); TG(20:3n6/16:1(9Z)/22:5(7Z,10Z,13Z,16Z,19Z)); TG(20:3n6/16:1(9Z)/22:6(4Z,7Z,10Z,13Z,16Z,19Z)); TG(20:3n6/16:1(9Z)/O-18:0); TG(20:3n6/18:1(11Z)/20:3n6); TG(20:3n6/18:1(11Z)/20:4(5Z,8Z,11Z,14Z)); TG(20:3n6/18:1(11Z)/22:2(13Z,16Z)); TG(20:3n6/18:1(11Z)/22:4(7Z,10Z,13Z,16Z)); TG(20:3n6/18:1(11Z)/22:5(4Z,7Z,10Z,13Z,16Z)); TG(20:3n6/18:1(11Z)/18:3(9Z,12Z,15Z)); TG(20:3n6/18:1(11Z)/18:4(6Z,9Z,12Z,15Z)); TG(20:3n6/18:1(11Z)/20:4(8Z,11Z,14Z,17Z)); TG(20:3n6/18:1(11Z)/20:5(5Z,8Z,11Z,14Z,17Z)); TG(20:3n6/18:1(11Z)/22:5(7Z,10Z,13Z,16Z,19Z)); TG(20:3n6/18:1(11Z)/22:6(4Z,7Z,10Z,13Z,16Z,19Z)); TG(20:3n6/18:1(11Z)/O-18:0); TG(20:3n6/18:1(9Z)/20:3n6); TG(20:3n6/18:1(9Z)/20:4(5Z,8Z,11Z,14Z)); TG(20:3n6/18:1(9Z)/22:2(13Z,16Z)); TG(20:3n6/18:1(9Z)/22:4(7Z,10Z,13Z,16Z)); TG(20:3n6/18:1(9Z)/22:5(4Z,7Z,10Z,13Z,16Z)); TG(20:3n6/18:1(9Z)/18:3(9Z,12Z,15Z)); TG(20:3n6/18:1(9Z)/18:4(6Z,9Z,12Z,15Z)); TG(20:3n6/18:1(9Z)/20:4(8Z,11Z,14Z,17Z)); TG(20:3n6/18:1(9Z)/20:5(5Z,8Z,11Z,14Z,17Z)); TG(20:3n6/18:1(9Z)/22:5(7Z,10Z,13Z,16Z,19Z)); TG(20:3n6/18:1(9Z)/22:6(4Z,7Z,10Z,13Z,16Z,19Z)); TG(20:3n6/18:1(9Z)/O-18:0); TG(20:3n6/20:1(11Z)/20:3n6); TG(20:3n6/20:1(11Z)/20:4(5Z,8Z,11Z,14Z)); TG(20:3n6/20:1(11Z)/22:2(13Z,16Z)); TG(20:3n6/20:1(11Z)/22:4(7Z,10Z,13Z,16Z)); TG(20:3n6/20:1(11Z)/22:5(4Z,7Z,10Z,13Z,16Z)); TG(20:3n6/20:1(11Z)/18:3(9Z,12Z,15Z)); TG(20:3n6/20:1(11Z)/18:4(6Z,9Z,12Z,15Z)); TG(20:3n6/20:1(11Z)/20:4(8Z,11Z,14Z,17Z)); TG(20:3n6/20:1(11Z)/20:5(5Z,8Z,11Z,14Z,17Z)); TG(20:3n6/20:1(11Z)/22:5(7Z,10Z,13Z,16Z,19Z)); TG(20:3n6/20:1(11Z)/22:6(4Z,7Z,10Z,13Z,16Z,19Z)); TG(20:3n6/20:1(11Z)/O-18:0); TG(20:3n6/20:3(5Z,8Z,11Z)/20:3n6); TG(20:3n6/20:3(5Z,8Z,11Z)/20:4(5Z,8Z,11Z,14Z)); TG(20:3n6/20:3(5Z,8Z,11Z)/22:2(13Z,16Z)); TG(20:3n6/20:3(5Z,8Z,11Z)/22:4(7Z,10Z,13Z,16Z)); TG(20:3n6/20:3(5Z,8Z,11Z)/22:5(4Z,7Z,10Z,13Z,16Z)); TG(20:3n6/20:3(5Z,8Z,11Z)/18:3(9Z,12Z,15Z)); TG(20:3n6/20:3(5Z,8Z,11Z)/18:4(6Z,9Z,12Z,15Z)); TG(20:3n6/20:3(5Z,8Z,11Z)/20:4(8Z,11Z,14Z,17Z)); TG(20:3n6/20:3(5Z,8Z,11Z)/20:5(5Z,8Z,11Z,14Z,17Z)); TG(20:3n6/20:3(5Z,8Z,11Z)/22:5(7Z,10Z,13Z,16Z,19Z)); TG(20:3n6/20:3(5Z,8Z,11Z)/22:6(4Z,7Z,10Z,13Z,16Z,19Z)); TG(20:3n6/20:3(5Z,8Z,11Z)/O-18:0); TG(20:3n6/22:1(13Z)/20:3n6); TG(20:3n6/22:1(13Z)/20:4(5Z,8Z,11Z,14Z)); TG(20:3n6/22:1(13Z)/22:2(13Z,16Z)); TG(20:3n6/22:1(13Z)/22:4(7Z,10Z,13Z,16Z)); TG(20:3n6/22:1(13Z)/22:5(4Z,7Z,10Z,13Z,16Z)); TG(20:3n6/22:1(13Z)/18:3(9Z,12Z,15Z)); TG(20:3n6/22:1(13Z)/18:4(6Z,9Z,12Z,15Z)); TG(20:3n6/22:1(13Z)/20:4(8Z,11Z,14Z,17Z)); TG(20:3n6/22:1(13Z)/20:5(5Z,8Z,11Z,14Z,17Z)); TG(20:3n6/22:1(13Z)/22:5(7Z,10Z,13Z,16Z,19Z)); TG(20:3n6/22:1(13Z)/22:6(4Z,7Z,10Z,13Z,16Z,19Z)); TG(20:3n6/22:1(13Z)/O-18:0); TG(20:3n6/24:1(15Z)/20:3n6); TG(20:3n6/24:1(15Z)/20:4(5Z,8Z,11Z,14Z)); TG(20:3n6/24:1(15Z)/22:2(13Z,16Z)); TG(20:3n6/24:1(15Z)/22:4(7Z,10Z,13Z,16Z)); TG(20:3n6/24:1(15Z)/22:5(4Z,7Z,10Z,13Z,16Z)); TG(20:3n6/24:1(15Z)/18:3(9Z,12Z,15Z)); TG(20:3n6/24:1(15Z)/18:4(6Z,9Z,12Z,15Z)); TG(20:3n6/24:1(15Z)/20:4(8Z,11Z,14Z,17Z)); TG(20:3n6/24:1(15Z)/20:5(5Z,8Z,11Z,14Z,17Z)); TG(20:3n6/24:1(15Z)/22:5(7Z,10Z,13Z,16Z,19Z)); TG(20:3n6/24:1(15Z)/22:6(4Z,7Z,10Z,13Z,16Z,19Z)); TG(20:3n6/24:1(15Z)/O-18:0); TG(20:3n6/18:2(9Z,12Z)/20:3n6); TG(20:3n6/18:2(9Z,12Z)/20:4(5Z,8Z,11Z,14Z)); TG(20:3n6/18:2(9Z,12Z)/22:2(13Z,16Z)); TG(20:3n6/18:2(9Z,12Z)/22:4(7Z,10Z,13Z,16Z)); TG(20:3n6/18:2(9Z,12Z)/22:5(4Z,7Z,10Z,13Z,16Z)); TG(20:3n6/18:2(9Z,12Z)/18:3(9Z,12Z,15Z)); TG(20:3n6/18:2(9Z,12Z)/18:4(6Z,9Z,12Z,15Z)); TG(20:3n6/18:2(9Z,12Z)/20:4(8Z,11Z,14Z,17Z)); TG(20:3n6/18:2(9Z,12Z)/20:5(5Z,8Z,11Z,14Z,17Z)); TG(20:3n6/18:2(9Z,12Z)/22:5(7Z,10Z,13Z,16Z,19Z)); TG(20:3n6/18:2(9Z,12Z)/22:6(4Z,7Z,10Z,13Z,16Z,19Z)); TG(20:3n6/18:2(9Z,12Z)/O-18:0); TG(20:3n6/18:3(6Z,9Z,12Z)/20:3n6); TG(20:3n6/18:3(6Z,9Z,12Z)/20:4(5Z,8Z,11Z,14Z)); TG(20:3n6/18:3(6Z,9Z,12Z)/22:2(13Z,16Z)); TG(20:3n6/18:3(6Z,9Z,12Z)/22:4(7Z,10Z,13Z,16Z)); TG(20:3n6/18:3(6Z,9Z,12Z)/22:5(4Z,7Z,10Z,13Z,16Z)); TG(20:3n6/18:3(6Z,9Z,12Z)/18:3(9Z,12Z,15Z)); TG(20:3n6/18:3(6Z,9Z,12Z)/18:4(6Z,9Z,12Z,15Z)); TG(20:3n6/18:3(6Z,9Z,12Z)/20:4(8Z,11Z,14Z,17Z)); TG(20:3n6/18:3(6Z,9Z,12Z)/20:5(5Z,8Z,11Z,14Z,17Z)); TG(20:3n6/18:3(6Z,9Z,12Z)/22:5(7Z,10Z,13Z,16Z,19Z)); TG(20:3n6/18:3(6Z,9Z,12Z)/22:6(4Z,7Z,10Z,13Z,16Z,19Z)); TG(20:3n6/18:3(6Z,9Z,12Z)/O-18:0); TG(20:3n6/20:2n6/20:3n6); TG(20:3n6/20:2n6/20:4(5Z,8Z,11Z,14Z)); TG(20:3n6/20:2n6/22:2(13Z,16Z)); TG(20:3n6/20:2n6/22:4(7Z,10Z,13Z,16Z)); TG(20:3n6/20:2n6/22:5(4Z,7Z,10Z,13Z,16Z)); TG(20:3n6/20:2n6/18:3(9Z,12Z,15Z)); TG(20:3n6/20:2n6/18:4(6Z,9Z,12Z,15Z)); TG(20:3n6/20:2n6/20:4(8Z,11Z,14Z,17Z)); TG(20:3n6/20:2n6/20:5(5Z,8Z,11Z,14Z,17Z)); TG(20:3n6/20:2n6/22:5(7Z,10Z,13Z,16Z,19Z)); TG(20:3n6/20:2n6/22:6(4Z,7Z,10Z,13Z,16Z,19Z)); TG(20:3n6/20:2n6/O-18:0)

Protein: Monoglyceride lipase (gene MGLL, UniProt Q99685, HMDBP00314); also called HU-K5, Lysophospholipase homolog, Lysophospholipase-like, MGL, Monoacylglycerol lipase, MAGL (part 21 of 27)